One subsystem of Model Exported from COBRA Toolbox (emilpaulitz/PCM), a genome-scale metabolic model of an organism or community that the file does not name: 3 reactions and 6 genes.

1. IMP_L-Aspartate ligase, EC 6.3.4.4
   Guanosine triphosphate + Aspartate + Inosine 5-Monophosphate => Orthophosphate + Guanosine diphosphate + 2 H+, proton + adenylo-succinate  (chloroplast)
   Genes: LOC122002256 or LOC122006518 or LOC122030825 or LOC122034665

2. N6-(1,2-dicarboxyethyl)AMP AMP-lyase (fumarate-forming), EC 4.3.2.2
   adenylo-succinate => Adenosine 5-monophosphate + Fumarate  (chloroplast)
   Genes: LOC122046649

3. ATP:AMP phosphotransferase, EC 2.7.4.3
   Adenosine 5-triphosphate + Adenosine 5-monophosphate <=> 2 Adenosine 5-diphosphate  (chloroplast)
   Genes: LOC121992196

Subsystem: MetaCyc:adenosine ribonucleotides de novo biosynthesis